# Biosynthesis of amino acids - Mustela nigripes (black-footed ferret)
KEGG pathway mnp01230
Organism: Mustela nigripes (black-footed ferret) (Eukaryotes > Animals > Mammals > Carnivora)
Genes are placed on KEGG's reference pathway by orthology. The organism may not use every step.
Class: Pathway map

[Glycolysis, core module involving three-carbon compounds (module M00002, complete in this genome)]
1) Glycerone phosphate <=> D-Glyceraldehyde 3-phosphate. D-Glyceraldehyde 3-phosphate <=> Glycerone phosphate (R01015, EC 5.3.1.1). Catalysed by triosephosphate isomerase (TIM): TPI1 (132019908).
2) D-Glyceraldehyde 3-phosphate <=> 3-Phospho-D-glyceroyl phosphate. D-Glyceraldehyde 3-phosphate + Orthophosphate + NAD+ <=> 3-Phospho-D-glyceroyl phosphate + NADH + H+ (R01061, EC 1.2.1.12). Catalysed by glyceraldehyde 3-phosphate dehydrogenase (phosphorylating): 131999615, 132004394, 132005741, 132010488, 132017492, GAPDH (132019929).
3) 3-Phospho-D-glyceroyl phosphate <=> 3-Phospho-D-glycerate. ATP + 3-Phospho-D-glycerate <=> ADP + 3-Phospho-D-glyceroyl phosphate (R01512, EC 2.7.2.3). Catalysed by phosphoglycerate kinase: PGK1 (132007534), PGK2 (132017259).
4) 3-Phospho-D-glycerate <=> 2-Phospho-D-glycerate. 2-Phospho-D-glycerate <=> 3-Phospho-D-glycerate (R01518, EC 5.4.2.11). Catalysed by 2,3-bisphosphoglycerate-dependent phosphoglycerate mutase: PGAM2 (132016065), PGAM1 (132016665).
5) 2-Phospho-D-glycerate <=> Phosphoenolpyruvate. 2-Phospho-D-glycerate <=> Phosphoenolpyruvate + H2O (R00658, EC 4.2.1.11). Catalysed by enolase 1/2/3: ENO1 (132000922), ENO3 (132003850), ENO2 (132019906); enolase 4: ENO4 (132016806).
6) Phosphoenolpyruvate => Pyruvate. ATP + Pyruvate <=> ADP + Phosphoenolpyruvate (R00200, EC 2.7.1.40). Catalysed by pyruvate kinase: PKM (131999198); pyruvate kinase isozymes R/L: PKLR (132025896).

[Urea cycle (module M00029, complete in this genome)]
1) Ammonia => Carbamoyl phosphate. 2 ATP + Ammonia + CO2 + H2O <=> 2 ADP + Orthophosphate + Carbamoyl phosphate (R00149, EC 6.3.4.16). Catalysed by carbamoyl-phosphate synthase (ammonia): CPS1 (132013515).
2) Carbamoyl phosphate + L-Ornithine => L-Citrulline. Carbamoyl phosphate + L-Ornithine <=> Orthophosphate + L-Citrulline (R01398, EC 2.1.3.3). Catalysed by ornithine carbamoyltransferase: OTC (132007838).
3) L-Citrulline + L-Aspartate => N-(L-Arginino)succinate. ATP + L-Citrulline + L-Aspartate <=> AMP + Diphosphate + N-(L-Arginino)succinate (R01954, EC 6.3.4.5). Catalysed by argininosuccinate synthase: ASS1 (132024329).
4) N-(L-Arginino)succinate => L-Arginine + Fumarate. N-(L-Arginino)succinate <=> Fumarate + L-Arginine (R01086, EC 4.3.2.1). Catalysed by argininosuccinate lyase: ASL (132026661).
5) L-Arginine => L-Ornithine + Urea. L-Arginine + H2O <=> L-Ornithine + Urea (R00551, EC 3.5.3.1). Catalysed by arginase: ARG2 (132000054), ARG1 (132018164).

[Pentose phosphate pathway, non-oxidative phase, fructose-6P => ribose-5P (module M00007, complete in this genome)]
1) D-Fructose 6-phosphate + D-Glyceraldehyde 3-phosphate <=> D-Erythrose 4-phosphate + D-Xylulose 5-phosphate (R01067, EC 2.2.1.1). Catalysed by transketolase: TKTL1 (132007584), TKT (132011421), TKTL2 (132013768).
2) D-Erythrose 4-phosphate + D-Fructose 6-phosphate <=> Sedoheptulose 7-phosphate + D-Glyceraldehyde 3-phosphate. Sedoheptulose 7-phosphate + D-Glyceraldehyde 3-phosphate <=> D-Erythrose 4-phosphate + D-Fructose 6-phosphate (R08575, EC 2.2.1.2). Catalysed by transaldolase: TALDO1 (132016511).
3) Sedoheptulose 7-phosphate + D-Glyceraldehyde 3-phosphate <=> D-Ribose 5-phosphate + D-Xylulose 5-phosphate (R01641, EC 2.2.1.1). Catalysed by transketolase: TKTL1, TKT, TKTL2.
4) D-Xylulose 5-phosphate <=> D-Ribulose 5-phosphate. D-Ribulose 5-phosphate <=> D-Xylulose 5-phosphate (R01529, EC 5.1.3.1). Catalysed by ribulose-phosphate 3-epimerase: RPE (132013513), 132013871.
5) D-Ribulose 5-phosphate <=> D-Ribose 5-phosphate. D-Ribose 5-phosphate <=> D-Ribulose 5-phosphate (R01056, EC 5.3.1.6). Catalysed by ribose 5-phosphate isomerase A: RPIA (132021374).

[Citrate cycle, first carbon oxidation, oxaloacetate => 2-oxoglutarate (module M00010, complete in this genome)]
1) Oxaloacetate + Acetyl-CoA => Citrate. Citrate + CoA <=> Acetyl-CoA + H2O + Oxaloacetate (R00351, EC 2.3.3.1). Catalysed by citrate synthase: CNPY2 (132019802).
2) Citrate => Isocitrate. Citrate <=> cis-Aconitate + H2O (R01325, EC 4.2.1.3). Catalysed by aconitate hydratase: ACO2 (132019177), ACO1 (132024678). Then: Isocitrate <=> cis-Aconitate + H2O (R01900, EC 4.2.1.3). Catalysed by aconitate hydratase: ACO2, ACO1. Alternatively: Citrate <=> Isocitrate (R01324, EC 4.2.1.3). Catalysed by aconitate hydratase: ACO2, ACO1.
3) Isocitrate => 2-Oxoglutarate. Isocitrate + NADP+ <=> Oxalosuccinate + NADPH + H+ (R01899, EC 1.1.1.42). Catalysed by isocitrate dehydrogenase: IDH2 (131999040), IDH1 (132013503). Then: Oxalosuccinate <=> 2-Oxoglutarate + CO2 (R00268, EC 1.1.1.42). Catalysed by isocitrate dehydrogenase: IDH2, IDH1. Alternatively: Isocitrate + NADP+ <=> 2-Oxoglutarate + CO2 + NADPH + H+ (R00267, EC 1.1.1.42). Catalysed by isocitrate dehydrogenase: IDH2, IDH1. Alternatively: Isocitrate + NAD+ <=> 2-Oxoglutarate + CO2 + NADH + H+ (R00709, EC 1.1.1.41). Catalysed by isocitrate dehydrogenase (NAD+): IDH3A (131998952), IDH3G (132007562), IDH3B (132008150), 132019709, 132021785.

[Serine biosynthesis, glycerate-3P => serine (module M00020, complete in this genome)]
1) 3-Phospho-D-glycerate <=> 3-Phosphonooxypyruvate. 3-Phospho-D-glycerate + NAD+ <=> 3-Phosphonooxypyruvate + NADH + H+ (R01513, EC 1.1.1.95). Catalysed by D-3-phosphoglycerate dehydrogenase / 2-oxoglutarate reductase: PHGDH (132001381).
2) 3-Phosphonooxypyruvate <=> O-Phospho-L-serine. O-Phospho-L-serine + 2-Oxoglutarate <=> 3-Phosphonooxypyruvate + L-Glutamate (R04173, EC 2.6.1.52). Catalysed by phosphoserine aminotransferase: 132001400, PSAT1 (132024786).
3) O-Phospho-L-serine => L-Serine. O-Phospho-L-serine + H2O <=> L-Serine + Orthophosphate (R00582, EC 3.1.3.3). Catalysed by phosphoserine phosphatase: PSPH (132026670).

[Proline biosynthesis, glutamate => proline (module M00015, complete in this genome)]
1) L-Glutamate => L-Glutamyl 5-phosphate. ATP + L-Glutamate <=> ADP + L-Glutamyl 5-phosphate (R00239, EC 2.7.2.11). Catalysed by delta-1-pyrroline-5-carboxylate synthetase: ALDH18A1 (132016647).
2) L-Glutamyl 5-phosphate => L-Glutamate 5-semialdehyde. L-Glutamate 5-semialdehyde + Orthophosphate + NADP+ <=> L-Glutamyl 5-phosphate + NADPH + H+ (R03313, EC 1.2.1.41). Catalysed by delta-1-pyrroline-5-carboxylate synthetase: ALDH18A1.
3) L-Glutamate 5-semialdehyde => (S)-1-Pyrroline-5-carboxylate. L-Glutamate 5-semialdehyde <=> (S)-1-Pyrroline-5-carboxylate + H2O (R03314). Non-enzymatic.
4) (S)-1-Pyrroline-5-carboxylate => L-Proline. L-Proline + NADP+ <=> (S)-1-Pyrroline-5-carboxylate + NADPH + H+ (R01251, EC 1.5.1.2). Catalysed by pyrroline-5-carboxylate reductase: PYCR1 (132003487), PYCR3 (132014361), PYCR2 (132025518).

[Cysteine biosynthesis, homocysteine + serine => cysteine (module M00338, complete in this genome)]
1) L-Serine + L-Homocysteine => L-Cystathionine. L-Serine + L-Homocysteine <=> L-Cystathionine + H2O (R01290, EC 4.2.1.22). Catalysed by cystathionine beta-synthase: CBS (132012436).
2) L-Cystathionine => L-Cysteine. L-Cystathionine + H2O <=> L-Cysteine + Ammonia + 2-Oxobutanoate (R01001, EC 4.4.1.1). Catalysed by cystathionine gamma-lyase: CTH (132001005).

[Further reactions]
- 3-Methyl-2-oxobutanoic acid <=> L-Valine. L-Valine + 2-Oxoglutarate <=> 3-Methyl-2-oxobutanoic acid + L-Glutamate (R01214, EC 2.6.1.42). Catalysed by branched-chain amino acid aminotransferase: BCAT2 (132004942), BCAT1 (132019564).
- (S)-3-Methyl-2-oxopentanoic acid <=> L-Isoleucine. L-Isoleucine + 2-Oxoglutarate <=> (S)-3-Methyl-2-oxopentanoic acid + L-Glutamate (R02199, EC 2.6.1.42). Catalysed by branched-chain amino acid aminotransferase: BCAT2, BCAT1.
- L-Homocysteine => L-Methionine. 5-Methyltetrahydrofolate + L-Homocysteine <=> Tetrahydrofolate + L-Methionine (R00946, EC 2.1.1.13). Catalysed by 5-methyltetrahydrofolate--homocysteine methyltransferase: MTR (132016197).
- L-Glutamate => N-Acetyl-L-glutamate. Acetyl-CoA + L-Glutamate <=> CoA + N-Acetyl-L-glutamate (R00259, EC 2.3.1.1). Catalysed by N-acetylglutamate synthase: NAGS (132003277).
- L-Threonine => 2-Oxobutanoate. L-Threonine <=> 2-Oxobutanoate + Ammonia (R00996, EC 4.3.1.19). Catalysed by L-serine/L-threonine ammonia-lyase: SDS (132023189), SDSL (132023190).
- L-Methionine => S-Adenosyl-L-methionine. Orthophosphate + Diphosphate + S-Adenosyl-L-methionine <=> ATP + L-Methionine + H2O (R00177, EC 2.5.1.6). Catalysed by S-adenosylmethionine synthetase: MAT1A (132016552), MAT2A (132021399), MAT2B (132028393).
- N-Acetylornithine => L-Ornithine. N-Acetylornithine + H2O <=> Acetate + L-Ornithine (R00669, EC 3.5.1.14). Catalysed by aminoacylase: ACY1 (132011379).
- D-Fructose 6-phosphate <=> D-Fructose 1,6-bisphosphate. ATP + D-Fructose 6-phosphate <=> ADP + D-Fructose 1,6-bisphosphate (R00756, EC 2.7.1.11). Catalysed by 6-phosphofructokinase 1: PFKL (132012456), PFKM (132019625), PFKP (132020011).
- D-Fructose 1,6-bisphosphate <=> D-Glyceraldehyde 3-phosphate. D-Fructose 1,6-bisphosphate <=> Glycerone phosphate + D-Glyceraldehyde 3-phosphate (R01068, EC 4.1.2.13). Catalysed by fructose-bisphosphate aldolase, class I: ALDOC (132003552), ALDOB (132024551), ALDOA (132026748).
- Phenylpyruvate => L-Phenylalanine. L-Phenylalanine + 2-Oxoglutarate <=> Phenylpyruvate + L-Glutamate (R00694, EC 2.6.1.1). Catalysed by aspartate aminotransferase, cytoplasmic: 132001930, GOT1L1 (132006442), GOT1 (132016687); aspartate aminotransferase, mitochondrial: GOT2 (132004996).
- 3-(4-Hydroxyphenyl)pyruvate => L-Tyrosine. L-Tyrosine + 2-Oxoglutarate <=> 3-(4-Hydroxyphenyl)pyruvate + L-Glutamate (R00734, EC 2.6.1.1). Catalysed by aspartate aminotransferase, cytoplasmic: 132001930, GOT1L1, GOT1; aspartate aminotransferase, mitochondrial: GOT2.
- D-Ribose 5-phosphate => 5-Phospho-alpha-D-ribose 1-diphosphate. ATP + D-Ribose 5-phosphate <=> AMP + 5-Phospho-alpha-D-ribose 1-diphosphate (R01049, EC 2.7.6.1). Catalysed by ribose-phosphate pyrophosphokinase: PRPS2 (132006815), PRPS1 (132006891), PRPS1L1 (132015040).
- Pyruvate => Oxaloacetate. ATP + Pyruvate + HCO3- <=> ADP + Orthophosphate + Oxaloacetate (R00344, EC 6.4.1.1). Catalysed by pyruvate carboxylase: PC (132018058).
- L-Aspartate <=> Oxaloacetate. L-Aspartate + 2-Oxoglutarate <=> Oxaloacetate + L-Glutamate (R00355, EC 2.6.1.1). Catalysed by aspartate aminotransferase, cytoplasmic: 132001930, GOT1L1, GOT1; aspartate aminotransferase, mitochondrial: GOT2.
- L-Aspartate => L-Asparagine. ATP + L-Aspartate + L-Glutamine + H2O <=> AMP + Diphosphate + L-Asparagine + L-Glutamate (R00578, EC 6.3.5.4). Catalysed by asparagine synthase (glutamine-hydrolysing): ASNS (132015923).
- L-Glutamate => L-Glutamine. ATP + L-Glutamate + Ammonia <=> ADP + Orthophosphate + L-Glutamine (R00253, EC 6.3.1.2). Catalysed by glutamine synthetase: 132008423, GLUL (132025439).
- L-Threonine <=> Glycine. L-Threonine <=> Glycine + Acetaldehyde (R00751, EC 4.1.2.48). Catalysed by threonine aldolase: 132004536.
- Glycine <=> L-Serine. 5,10-Methylenetetrahydrofolate + Glycine + H2O <=> Tetrahydrofolate + L-Serine (R00945, EC 2.1.2.1). Catalysed by glycine hydroxymethyltransferase: SHMT1 (132004147), SHMT2 (132019828).
- L-Serine => Pyruvate. L-Serine <=> Pyruvate + Ammonia (R00220, EC 4.3.1.17, 4.3.1.19). Catalysed by L-serine/L-threonine ammonia-lyase: SDS, SDSL.
- 2-Oxoglutarate <=> L-Glutamate. L-Alanine + 2-Oxoglutarate <=> Pyruvate + L-Glutamate (R00258, EC 2.6.1.2). Catalysed by alanine transaminase: GPT2 (132006130), GPT (132014414).
- (S)-1-Pyrroline-5-carboxylate => L-Proline. L-Proline + NAD+ <=> (S)-1-Pyrroline-5-carboxylate + NADH + H+ (R01248, EC 1.5.1.2). Catalysed by pyrroline-5-carboxylate reductase: PYCR1, PYCR3, PYCR2.
- L-Phenylalanine => L-Tyrosine. Tetrahydrobiopterin + L-Phenylalanine + Oxygen <=> Dihydrobiopterin + L-Tyrosine + H2O (R01795, EC 1.14.16.1). Catalysed by phenylalanine-4-hydroxylase: PAH (132019315).
- L-Leucine <=> 4-Methyl-2-oxopentanoate. L-Leucine + 2-Oxoglutarate <=> 4-Methyl-2-oxopentanoate + L-Glutamate (R01090, EC 2.6.1.42). Catalysed by branched-chain amino acid aminotransferase: BCAT2, BCAT1.

[Modules complete in this genome]
- Serine biosynthesis, glycerate-3P => serine (M00020)
- Urea cycle (M00029)
- Cysteine biosynthesis, homocysteine + serine => cysteine (M00338)
- Citrate cycle, first carbon oxidation, oxaloacetate => 2-oxoglutarate (M00010)
- Glycolysis, core module involving three-carbon compounds (M00002)
- PRPP biosynthesis, ribose-5P => PRPP (M00005)
- Pentose phosphate pathway, non-oxidative phase, fructose-6P => ribose-5P (M00007)
- Proline biosynthesis, glutamate => proline (M00015)
- Arginine biosynthesis, ornithine => arginine (M00844)
